One subsystem of Path2Models BMID000000142057, a genome-scale metabolic model of Propionibacterium acnes 6609: 80 reactions and 52 genes.
The model assigns no subsystems; reactions are grouped by the KEGG pathway of their KEGG reaction, so a group may be only a fragment of its pathway. Arrows are two-way because the pipeline did not curate directions.

1. ATP:pyruvate 2-O-phosphotransferase, EC 2.7.1.40
   pyruvate + ATP <=> H(+) + ADP + phosphoenolpyruvate  (intracellular)
   Genes: TIB1ST10_03970 or TIB1ST10_04250

2. GTP:pyruvate 2-O-phosphotransferase, EC 2.7.1.40
   H(+) + pyruvate + GTP <=> H(+) + GDP(2-) + phosphoenolpyruvate  (intracellular)
   Genes: TIB1ST10_03970 or TIB1ST10_04250

3. 2'-Deoxyguanosine 5'-diphosphate:oxidized-thioredoxin 2'-oxidoreductase, EC 1.17.4.1
   thioredoxin + GDP(2-) <=> thioredoxin disulfide + H2O + dGDP  (intracellular)
   Genes: TIB1ST10_05265 or TIB1ST10_10770 or TIB1ST10_10775

4. ATP:dGMP phosphotransferase, EC 2.7.4.12, 2.7.4.8
   dGDP + ADP <=> ATP + dGMP(2-)  (intracellular)
   Genes: TIB1ST10_06110

5. 2'-Deoxyguanosine 5'-monophosphate phosphohydrolase, EC 3.1.3.2, 3.1.3.31, 3.1.3.5, 3.1.3.6, 3.6.1.11
   H2O + dGMP(2-) <=> 2'-deoxyguanosine + phosphate  (intracellular)
   Genes: TIB1ST10_10640

6. Deoxyguanosine:orthophosphate ribosyltransferase, EC 2.4.2.1, 2.4.2.4
   guanine + 2-deoxy-alpha-D-ribose 1-phosphate(2-) <=> 2'-deoxyguanosine + phosphate  (intracellular)
   Genes: TIB1ST10_08855

7. dGTP triphosphohydrolase, EC 3.1.5.1
   H2O + dGTP(3-) <=> H(+) + triphosphate(4-) + 2'-deoxyguanosine  (intracellular)
   Genes: TIB1ST10_04920

8. ATP:deoxyguanosine 5'-phosphotransferase, EC 2.7.1.113, 2.7.1.74
   H(+) + dGMP(2-) + ADP <=> ATP + 2'-deoxyguanosine  (intracellular)
   Genes: TIB1ST10_10640

9. 2'-Deoxyguanosine 5'-triphosphate diphosphohydrolase, EC 3.5.4.25, 3.6.1.-, 3.6.1.19, 3.6.1.23, 3.6.1.55, 3.6.1.56
   H2O + dGTP(3-) <=> H(+) + diphosphate(3-) + dGMP(2-)  (intracellular)
   Genes: TIB1ST10_02800 or TIB1ST10_08595

10. 5-phosphoribosylamine:diphosphate phospho-alpha-D-ribosyltransferase (glutamate-amidating), EC 2.4.2.14
   H2O + L-glutamine zwitterion + 5-phosphoribosyl diphosphate <=> diphosphate(3-) + 5-phosphonato-D-ribosylaminium(1-) + L-glutamate  (intracellular)
   Genes: TIB1ST10_10030

11. Xanthosine-5'-phosphate:L-glutamine amido-ligase (AMP-forming), EC 6.3.4.1, 6.3.5.2
   H2O + 5'-xanthylate(2-) + ATP + L-glutamine zwitterion <=> 2 H(+) + diphosphate(3-) + GMP(3-) + AMP + L-glutamate  (intracellular)
   Genes: TIB1ST10_09065

12. 5'-Phosphoribosylformylglycinamide:L-glutamine amido-ligase (ADP-forming), EC 6.3.5.3
   H2O + ATP + L-glutamine zwitterion + N(2)-formyl-N(1)-(5-phospho-D-ribosyl)glycinamide(2-) <=> H(+) + 2-(Formamido)-N1-(5-prime-phosphoribosyl)acetamidine + ADP + L-glutamate + phosphate  (intracellular)
   Genes: TIB1ST10_10065 or TIB1ST10_10120

13. 2-(Formamido)-N1-(5-phosphoribosyl)acetamidine cyclo-ligase (ADP-forming), EC 6.3.3.1
   H(+) + ATP + 2-(Formamido)-N1-(5-prime-phosphoribosyl)acetamidine <=> H(+) + 5-amino-1-(5-phosphonato-D-ribosyl)imidazol-3-ium + ADP + phosphate  (intracellular)
   Genes: TIB1ST10_10025

14. 5-amino-1-(5-phospho-D-ribosyl)imidazole:carbon-dioxide ligase (ADP-forming), EC 6.3.4.18
   2 H(+) + 5-carboxylatoamino-1-(5-O-phosphonato-D-ribosyl)imidazole(3-) + ADP + phosphate <=> ATP + 5-amino-1-(5-phosphonato-D-ribosyl)imidazol-3-ium + bicarbonate  (intracellular)
   Genes: TIB1ST10_08745

15. Xanthosine-5'-phosphate:ammonia ligase (AMP-forming), EC 6.3.4.1, 6.3.5.2
   2 H(+) + diphosphate(3-) + GMP(3-) + AMP <=> NH4(+) + 5'-xanthylate(2-) + ATP  (intracellular)
   Genes: TIB1ST10_09065

16. Deoxyadenosine aminohydrolase, EC 3.5.4.17, 3.5.4.4
   H(+) + H2O + 2'-deoxyadenosine <=> NH4(+) + 2'-deoxyinosine  (intracellular)
   Genes: TIB1ST10_11585

17. Deoxyinosine:orthophosphate ribosyltransferase, EC 2.4.2.1, 2.4.2.4
   hypoxanthine + 2-deoxy-alpha-D-ribose 1-phosphate(2-) <=> phosphate + 2'-deoxyinosine  (intracellular)
   Genes: TIB1ST10_08855

18. Adenosine aminohydrolase, EC 3.5.4.4
   H(+) + H2O + adenosine <=> NH4(+) + inosine  (intracellular)
   Genes: TIB1ST10_11585

19. Inosine 5'-monophosphate phosphohydrolase, EC 3.1.3.1, 3.1.3.31, 3.1.3.5
   inosine + phosphate <=> IMP(2-) + H2O  (intracellular)
   Genes: TIB1ST10_10640

20. IMP:L-aspartate ligase (GDP-forming), EC 6.3.4.4
   H(+) + IMP(2-) + L-aspartate(1-) + GTP <=> 2 H(+) + GDP(2-) + N(6)-(1,2-dicarboxylatoethyl)-AMP(4-) + phosphate  (intracellular)
   Genes: TIB1ST10_10155

21. N6-(1,2-dicarboxyethyl)AMP AMP-lyase (fumarate-forming), EC 4.3.2.2
   AMP + fumarate(2-) <=> N(6)-(1,2-dicarboxylatoethyl)-AMP(4-)  (intracellular)
   Genes: TIB1ST10_10145

22. ATP:GMP phosphotransferase, EC 2.7.4.8
   H(+) + GMP(3-) + ATP <=> GDP(2-) + ADP  (intracellular)
   Genes: TIB1ST10_06110

23. polyribonucleotide:phosphate guanylyltransferase, EC 2.7.7.8
   A 3'-phosphopolynucleotide + phosphate <=> GDP(2-) + A 3'-phosphopolynucleotide  (intracellular)
   Genes: TIB1ST10_07575

24. polyribonucleotide:phosphate adenylyltransferase, EC 2.7.7.8
   A 3'-phosphopolynucleotide + phosphate <=> A 3'-phosphopolynucleotide + ADP  (intracellular)
   Genes: TIB1ST10_07575

25. ATP:polynucleotide adenylyltransferase, EC 2.7.7.19, 2.7.7.48, 2.7.7.6
   ATP + A 3'-phosphopolynucleotide <=> diphosphate(3-) + A 3'-phosphopolynucleotide  (intracellular)
   Genes: TIB1ST10_06115 or TIB1ST10_09360 or TIB1ST10_09620 or TIB1ST10_09625

26. GTP:RNA guanylyltransferase (DNA-directed), EC 2.7.7.48, 2.7.7.6
   A 3'-phosphopolynucleotide + GTP <=> diphosphate(3-) + A 3'-phosphopolynucleotide  (intracellular)
   Genes: TIB1ST10_06115 or TIB1ST10_09360 or TIB1ST10_09620 or TIB1ST10_09625

27. Deoxyadenosine 5'-triphosphate:DNA deoxynucleotidyltransferase (DNA-directed), EC 2.7.7.7
   diphosphate(3-) + DNA <=> dATP + DNA  (intracellular)
   Genes: TIB1ST10_00010 or TIB1ST10_01065 or TIB1ST10_01275 or TIB1ST10_03720 or TIB1ST10_04000 or TIB1ST10_04625 or TIB1ST10_05905

28. 2'-Deoxyadenosine 5'-triphosphate:oxydized-thioredoxin 2'-oxidoreductase, EC 1.17.4.2
   thioredoxin + ATP <=> thioredoxin disulfide + H2O + dATP  (intracellular)
   Genes: TIB1ST10_10870

29. ATP:dADP phosphotransferase, EC 2.7.4.6
   ATP + dADP <=> dATP + ADP  (intracellular)
   Genes: TIB1ST10_04250 or TIB1ST10_03970

30. dATP:pyruvate 2-O-phosphotransferase, EC 2.7.1.40
   pyruvate + dATP <=> H(+) + dADP + phosphoenolpyruvate  (intracellular)
   Genes: TIB1ST10_03970 or TIB1ST10_04250

31. 2'-Deoxyadenosine 5'-diphosphate:oxidized-thioredoxin 2'-oxidoreductase, EC 1.17.4.1
   thioredoxin + ADP <=> thioredoxin disulfide + H2O + dADP  (intracellular)
   Genes: TIB1ST10_05265 or TIB1ST10_10770 or TIB1ST10_10775

32. ATP:dAMP phosphotransferase, EC 2.7.4.11, 2.7.4.3
   dADP + ADP <=> ATP + dAMP  (intracellular)
   Genes: TIB1ST10_09400

33. 2'-Deoxyadenosine 5'-monophosphate phosphohydrolase, EC 3.1.3.5
   H2O + dAMP <=> 2'-deoxyadenosine + phosphate  (intracellular)
   Genes: TIB1ST10_10640

34. Deoxyadenosine:orthophosphate ribosyltransferase, EC 2.4.2.1, 2.4.2.4
   adenine + 2-deoxy-alpha-D-ribose 1-phosphate(2-) <=> 2'-deoxyadenosine + phosphate  (intracellular)
   Genes: TIB1ST10_08855

35. ATP:deoxyadenosine 5'-phosphotransferase, EC 2.7.1.74, 2.7.1.76
   H(+) + dAMP + ADP <=> ATP + 2'-deoxyadenosine  (intracellular)
   Genes: TIB1ST10_10640

36. 2'-Deoxyguanosine 5'-triphosphate:oxydized-thioredoxin 2'-oxidoreductase, EC 1.17.4.2
   thioredoxin + GTP <=> thioredoxin disulfide + H2O + dGTP(3-)  (intracellular)
   Genes: TIB1ST10_10870

37. ATP:dGDP phosphotransferase, EC 2.7.4.6
   H(+) + ATP + dGDP <=> dGTP(3-) + ADP  (intracellular)
   Genes: TIB1ST10_04250 or TIB1ST10_03970

38. Deoxyguanosine 5'-triphosphate:DNA deoxynucleotidyltransferase (DNA-directed), EC 2.7.7.7
   diphosphate(3-) + DNA <=> dGTP(3-) + DNA  (intracellular)
   Genes: TIB1ST10_00010 or TIB1ST10_01065 or TIB1ST10_01275 or TIB1ST10_03720 or TIB1ST10_04000 or TIB1ST10_04625 or TIB1ST10_05905

39. dGTP:pyruvate 2-O-phosphotransferase, EC 2.7.1.40
   pyruvate + dGTP(3-) <=> H(+) + dGDP + phosphoenolpyruvate  (intracellular)
   Genes: TIB1ST10_03970 or TIB1ST10_04250

40. AMP:diphosphate phospho-D-ribosyltransferase, EC 2.4.2.7, 2.4.2.8
   adenine + 5-phosphoribosyl diphosphate <=> diphosphate(3-) + AMP  (intracellular)
   Genes: TIB1ST10_05975

41. IMP:diphosphate phospho-D-ribosyltransferase, EC 2.4.2.8
   hypoxanthine + 5-phosphoribosyl diphosphate <=> diphosphate(3-) + IMP(2-)  (intracellular)
   Genes: TIB1ST10_01355

42. IMP:NAD+ oxidoreductase, EC 1.1.1.205
   H(+) + NADH(2-) + 5'-xanthylate(2-) <=> IMP(2-) + H2O + NAD(+)  (intracellular)
   Genes: TIB1ST10_03655 or TIB1ST10_09080 or TIB1ST10_09085

43. Inosine 5'-triphosphate pyrophosphohydrolase, EC 3.6.1.-, 3.6.1.19, 3.6.1.8
   H2O + ITP(3-) <=> H(+) + diphosphate(3-) + IMP(2-)  (intracellular)
   Genes: TIB1ST10_02800 or TIB1ST10_08595

44. IMP 1,2-hydrolase (decyclizing), EC 2.1.2.3, 3.5.4.10
   IMP(2-) + H2O <=> 5-formamido-1-(5-phospho-D-ribosyl)imidazole-4-carboxamide(2-)  (intracellular)
   Genes: TIB1ST10_08980

45. 10-Formyltetrahydrofolate:5'-phosphoribosyl-5-amino-4-imidazolecarboxamide formyltransferase, EC 2.1.2.3
   10-formyltetrahydrofolate(2-) + 5-amino-1-(5-phospho-D-ribosyl)imidazole-4-carboxamide(2-) <=> 5-formamido-1-(5-phospho-D-ribosyl)imidazole-4-carboxamide(2-) + (6S)-5,6,7,8-tetrahydrofolate  (intracellular)
   Genes: TIB1ST10_08980 or TIB1ST10_00235 or TIB1ST10_08985

46. 5-formaminoimidazole-4-carboxamide-1-beta-D-ribofuranosyl 5'-monophosphate synthetase, EC 6.3.4.-
   ATP + 5-amino-1-(5-phospho-D-ribosyl)imidazole-4-carboxamide(2-) + formate <=> 5-formamido-1-(5-phospho-D-ribosyl)imidazole-4-carboxamide(2-) + ADP + phosphate  (intracellular)
   Genes: TIB1ST10_08980

47. 10-Formyltetrahydrofolate:5'-phosphoribosylglycinamide formyltransferase, EC 2.1.2.2
   H(+) + N(2)-formyl-N(1)-(5-phospho-D-ribosyl)glycinamide(2-) + (6S)-5,6,7,8-tetrahydrofolate <=> 10-formyltetrahydrofolate(2-) + N(1)-(5-phospho-D-ribosyl)glycinamide(1-)  (intracellular)
   Genes: TIB1ST10_08985 or TIB1ST10_00235 or TIB1ST10_08980

48. 5-Phospho-D-ribosylamine:glycine ligase (ADP-forming), EC 6.3.4.13
   H(+) + N(1)-(5-phospho-D-ribosyl)glycinamide(1-) + ADP + phosphate <=> glycine + ATP + 5-phosphonato-D-ribosylaminium(1-)  (intracellular)
   Genes: TIB1ST10_10150

49. 5'-Inosinate phosphoribohydrolase, EC 3.2.2.12
   hypoxanthine + D-ribose 5-phosphate <=> IMP(2-) + H2O  (intracellular)
   Genes: TIB1ST10_01355

50. XMP:pyrophosphate phosphoribosyltransferase, EC 2.4.2.22, 2.4.2.8
   9H-xanthine + 5-phosphoribosyl diphosphate <=> diphosphate(3-) + 5'-xanthylate(2-)  (intracellular)
   Genes: TIB1ST10_01355

51. GMP:diphosphate 5-phospho-alpha-D-ribosyltransferase, EC 2.4.2.22, 2.4.2.7, 2.4.2.8
   guanine + 5-phosphoribosyl diphosphate <=> diphosphate(3-) + GMP(3-)  (intracellular)
   Genes: TIB1ST10_01355 or TIB1ST10_05975

52. Guanosine 5'-monophosphate phosphohydrolase, EC 3.1.3.1, 3.1.3.2, 3.1.3.25, 3.1.3.31, 3.1.3.5, 3.1.3.6, 3.6.1.11
   guanosine + phosphate <=> GMP(3-) + H2O  (intracellular)
   Genes: TIB1ST10_10640

53. GTP diphosphohydrolase (diphosphate-forming), EC 3.5.4.25, 3.6.1.19, 3.6.1.55, 3.6.1.8, 3.6.1.9
   H2O + GTP <=> H(+) + diphosphate(3-) + GMP(3-)  (intracellular)
   Genes: TIB1ST10_02800 or TIB1ST10_08595

54. XTP pyrophosphohydrolase, EC 3.6.1.-, 3.6.1.19
   H(+) + diphosphate(3-) + 5'-xanthylate(2-) <=> XTP(3-) + H2O  (intracellular)
   Genes: TIB1ST10_02800 or TIB1ST10_08595

55. 2'-Deoxyinosine-5'-triphosphate pyrophosphohydrolase, EC 3.6.1.-, 3.6.1.19
   dITP + H2O <=> H(+) + diphosphate(3-) + dIMP  (intracellular)
   Genes: TIB1ST10_02800 or TIB1ST10_08595

56. 1-(5'-Phosphoribosyl)-5-amino-4-imidazolecarboxamide:pyrophosphate phosphoribosyltransferase, EC 2.4.2.7
   5-phosphoribosyl diphosphate + 5-amino-4-imidazolecarboxyamide <=> diphosphate(3-) + 5-amino-1-(5-phospho-D-ribosyl)imidazole-4-carboxamide(2-)  (intracellular)
   Genes: TIB1ST10_05975

57. 1-(5'-Phosphoribosyl)-5-amino-4-(N-succinocarboxamide)-imidazole AMP-lyase, EC 4.3.2.2
   (2S)-2-[5-amino-1-(5-O-phosphonato-beta-D-ribosyl)imidazole-4-carboxamido]succinate <=> 5-amino-1-(5-phospho-D-ribosyl)imidazole-4-carboxamide(2-) + fumarate(2-)  (intracellular)
   Genes: TIB1ST10_10145

58. Xanthosine 5'-phosphate phosphohydrolase, EC 3.1.3.5
   H2O + 5'-xanthylate(2-) <=> xanthosine + phosphate  (intracellular)
   Genes: TIB1ST10_10640

59. Xanthosine:orthophosphate ribosyltransferase, EC 2.4.2.-, 2.4.2.1
   9H-xanthine + alpha-D-ribose 1-phosphate(2-) <=> xanthosine + phosphate  (intracellular)
   Genes: TIB1ST10_08855

60. ATP:GDP phosphotransferase, EC 2.7.4.6, 2.7.4.8
   H(+) + GTP + ADP <=> ATP + GDP(2-)  (intracellular)
   Genes: TIB1ST10_04250 or TIB1ST10_03970

61. inosine:phosphate alpha-D-ribosyltransferase, EC 2.4.2.1, 2.4.2.15, 2.4.2.44
   hypoxanthine + alpha-D-ribose 1-phosphate(2-) <=> inosine + phosphate  (intracellular)
   Genes: TIB1ST10_08855

62. ATP:carbamate phosphotransferase, EC 2.7.2.2
   2 H(+) + carbamoyl phosphate(2-) + ADP <=> CO(2) + NH4(+) + ATP  (intracellular)
   Genes: TIB1ST10_03020

63. ATP:D-ribose-5-phosphate diphosphotransferase, EC 2.7.6.1
   H(+) + AMP + 5-phosphoribosyl diphosphate <=> ATP + D-ribose 5-phosphate  (intracellular)
   Genes: TIB1ST10_02735

64. D-Ribose 1,5-phosphomutase, EC 5.4.2.2, 5.4.2.7
   alpha-D-ribose 1-phosphate(2-) <=> D-ribose 5-phosphate  (intracellular)
   Genes: TIB1ST10_05675

65. ADP-ribose ribophosphohydrolase, EC 3.6.1.-, 3.6.1.13, 3.6.1.21, 3.6.1.53
   H2O + ADP-D-ribose <=> 2 H(+) + AMP + D-ribose 5-phosphate  (intracellular)
   Genes: TIB1ST10_07150

66. 1-(5-Phosphoribosyl)-5-amino-4-carboxyimidazole:L-aspartate ligase (ADP-forming), EC 6.3.2.6
   H(+) + (2S)-2-[5-amino-1-(5-O-phosphonato-beta-D-ribosyl)imidazole-4-carboxamido]succinate + ADP + phosphate <=> ATP + L-aspartate(1-) + 5-amino-1-(5-phosphonato-D-ribosyl)imidazole-4-carboxylate  (intracellular)
   Genes: TIB1ST10_10125

67. 5-carboxyamino-1-(5-phospho-D-ribosyl)imidazole carboxymutase, EC 5.4.99.18
   5-amino-1-(5-phosphonato-D-ribosyl)imidazole-4-carboxylate <=> 5-carboxylatoamino-1-(5-O-phosphonato-D-ribosyl)imidazole(3-)  (intracellular)
   Genes: TIB1ST10_08740

68. ATP:ADP phosphatransferase, EC 2.4.2.12, 2.7.4.6, 3.6.4.10
   ATP + ADP <=> ATP + ADP  (intracellular)
   Genes: TIB1ST10_04250 or TIB1ST10_03970

69. ATP:AMP phosphotransferase, EC 2.7.4.3
   AMP + ATP <=> 2 ADP  (intracellular)
   Genes: TIB1ST10_09400

70. ATP:IDP phosphotransferase, EC 2.7.4.6
   H(+) + ATP + IDP <=> ITP(3-) + ADP  (intracellular)
   Genes: TIB1ST10_04250

71. guanosine 3'-diphosphate 5'-triphosphate 5'-phosphohydrolase, EC 3.6.1.11, 3.6.1.40
   2 H(+) + guanosine 3',5'-bis(diphosphate) + phosphate <=> H(+) + guanosine 3'-diphosphate 5'-triphosphate + H2O  (intracellular)
   Genes: TIB1ST10_02825

72. ATP:GTP 3'-diphosphotransferase, EC 2.7.6.5
   H(+) + AMP + guanosine 3'-diphosphate 5'-triphosphate <=> ATP + GTP  (intracellular)
   Genes: TIB1ST10_05985

73. 2',3'-Cyclic GMP 3'-nucleotidohydrolase, EC 3.1.4.16
   H2O + 2',3'-cyclic GMP <=> H(+) + 3'-GMP  (intracellular)
   Genes: TIB1ST10_09565

74. 2',3'-Cyclic AMP 3'-nucleotidohydrolase, EC 3.1.4.16
   H2O + 2',3'-cyclic AMP <=> H(+) + 3'-AMP  (intracellular)
   Genes: TIB1ST10_09565

75. ATP:dIDP phosphotransferase, EC 2.7.4.6
   dIDP + ATP <=> dITP + ADP  (intracellular)
   Genes: TIB1ST10_04250

76. ATP:adenosine 5'-phosphotransferase, EC 2.7.1.20, 2.7.1.74
   H(+) + AMP + ADP <=> adenosine + ATP  (intracellular)
   Genes: TIB1ST10_10640

77. Adenosine 5'-monophosphate phosphohydrolase, EC 3.1.3.1, 3.1.3.2, 3.1.3.31, 3.1.3.5, 3.1.3.6, 3.6.1.11, 3.6.1.5, 3.6.1.9
   adenosine + phosphate <=> AMP + H2O  (intracellular)
   Genes: TIB1ST10_10640

78. Adenosine:phosphate alpha-D-ribosyltransferase, EC 2.4.2.1, 2.4.2.28
   adenosine + phosphate <=> adenine + alpha-D-ribose 1-phosphate(2-)  (intracellular)
   Genes: TIB1ST10_08855

79. Adenosine ribohydrolase, EC 3.2.2.1, 3.2.2.7, 3.2.2.8
   H2O + adenosine <=> adenine + beta-D-ribose  (intracellular)
   Genes: TIB1ST10_08855

80. guanosine:phosphate alpha-D-ribosyltransferase, EC 2.4.2.1, 2.4.2.15
   guanine + alpha-D-ribose 1-phosphate(2-) <=> guanosine + phosphate  (intracellular)
   Genes: TIB1ST10_08855

Genes: TIB1ST10_03970, TIB1ST10_04250, TIB1ST10_02735, TIB1ST10_05675, TIB1ST10_05265, TIB1ST10_10770, TIB1ST10_10775, TIB1ST10_10030, TIB1ST10_10150, TIB1ST10_08985, TIB1ST10_00235, TIB1ST10_08980, TIB1ST10_10025, TIB1ST10_10145, TIB1ST10_10125, TIB1ST10_07575, TIB1ST10_06115, TIB1ST10_09360, TIB1ST10_09620, TIB1ST10_09625, TIB1ST10_10870, TIB1ST10_00010, TIB1ST10_01065, TIB1ST10_01275, TIB1ST10_03720, TIB1ST10_04000, TIB1ST10_04625, TIB1ST10_05905, TIB1ST10_09400, TIB1ST10_10155, TIB1ST10_10640, TIB1ST10_05975, TIB1ST10_11585, TIB1ST10_08855, TIB1ST10_03655, TIB1ST10_09080, TIB1ST10_09085, TIB1ST10_09065, TIB1ST10_01355, TIB1ST10_06110, TIB1ST10_02825, TIB1ST10_05985, TIB1ST10_10065, TIB1ST10_10120, TIB1ST10_02800, TIB1ST10_08595, TIB1ST10_09565, TIB1ST10_04920, TIB1ST10_07150, TIB1ST10_03020, TIB1ST10_08745, TIB1ST10_08740

Subsystem: Purine metabolism